645464.3 (emmamglass/Bacterial_Pathogens_GENRE_Database): Vitamin B6 metabolism
Organism: Campylobacter jejuni subsp. jejuni M1
9 reactions and 6 genes.
The model file names no subsystems; reactions are grouped by the subsystem or pathway that their identifiers have in BiGG, VMH, KEGG or MetaCyc, so a group may be only a fragment of its pathway.
Identifiers like rsk:RSKD131_0231 are KEGG genes, often of other species, which seem to stand in for this genome's matching genes.

1. 2.7.1.35 (Plastidal), EC 2.7.1.-
   Pyridoxol + ATP <=> ADP + H+ + Pyridoxine phosphate  (cytosol)
   Genes: rsk:RSKD131_0231

2. 2.7.1.35 (Plastidal)
   PM + ATP <=> Pyridoxamine phosphate + ADP + H+  (cytosol)
   Genes: rsk:RSKD131_0231

3. O-Phospho-4-hydroxy-L-threonine:2-oxoglutarate aminotransferase, EC 2.6.1.52
   4-(Phosphonooxy)-threonine + 2-Oxoglutarate <=> 2-Oxo-3-hydroxy-4-phosphobutanoate + L-Glutamate  (cytosol)
   Genes: cjm:CJM1_0306

4. NAD-dependent threonine 4-phosphate dehydrogenase, EC 1.1.1.262
   NAD + 4-(Phosphonooxy)-threonine <=> 2-Amino-3-oxo-4-phosphonooxybutyrate + NADH + H+  (cytosol)
   Genes: cju:C8J_1182 or rhj:HZY79_12550

5. rxn05116
   H+ + 2-Amino-3-oxo-4-phosphonooxybutyrate => CO2 + 3-Amino-2-oxopropyl phosphate  (cytosol)
   Genes: cju:C8J_1182 or rhj:HZY79_12550

6. pyridoxine 5'-phosphate synthase, EC 2.6.99.2
   3-Amino-2-oxopropyl phosphate + 1-deoxy-D-xylulose5-phosphate => Pyridoxine phosphate + 2 H2O + Phosphate + H+  (cytosol)
   Genes: cju:C8J_1181

7. O-Phospho-4-hydroxy-L-threonine phospho-lyase (adding water), EC 4.2.3.1
   H2O + 4-(Phosphonooxy)-threonine => 4-Hydroxy-L-threonine + Phosphate  (cytosol)
   Genes: cju:C8J_0763

8. Pyridoxine:NADP+ 4-oxidoreductase, EC 1.1.1.65
   Pyridoxol + NADP <=> NADPH + H+ + Pyridoxal  (cytosol)

9. Rxnbwi-11.D, EC 2.7.1.35
   Pyridoxal + ATP <=> Pyridoxal phosphate + ADP + H+  (cytosol)
   Genes: rsk:RSKD131_0231

Genes: cju:C8J_1181, rsk:RSKD131_0231, cjm:CJM1_0306, cju:C8J_1182, rhj:HZY79_12550, cju:C8J_0763